Path2Models BMID000000141685: Purine metabolism
Organism: Vibrio furnissii (strain DSM 14383 / NCTC 11218)
105 reactions and 162 genes.
The model assigns no subsystems; reactions are grouped by the KEGG pathway of their KEGG reaction, so a group may be only a fragment of its pathway. Arrows are two-way because the pipeline did not curate directions.

1. ATP:pyruvate 2-O-phosphotransferase (MNXR4545_i), EC 2.7.1.40
   pyruvate + ATP <-> H(+) + ADP + phosphoenolpyruvate  (intracellular)
   Genes: vfu_A01324 or vfu_A03026 or vfu_A02779 or vfu_A01946 or vfu_B00818 or MetaCyc_GHFS_1338_MONOMER or MetaCyc_GHFS_2988_MONOMER

2. GTP:pyruvate 2-O-phosphotransferase (MNXR59149_i), EC 2.7.1.40
   H(+) + pyruvate + GTP <-> H(+) + GDP(2-) + phosphoenolpyruvate  (intracellular)
   Genes: vfu_A01324 or vfu_A03026 or vfu_A02779

3. 2'-Deoxyguanosine 5'-diphosphate:oxidized-thioredoxin 2'-oxidoreductase (MNXR55888_i), EC 1.17.4.1
   thioredoxin + GDP(2-) <-> thioredoxin disulfide + H2O + dGDP  (intracellular)
   Genes: vfu_A01738 or vfu_A01739 or MetaCyc_GHFS_1735_MONOMER or MetaCyc_GHFS_1736_MONOMER

4. ATP:dGMP phosphotransferase (MNXR55214_i), EC 2.7.4.12, 2.7.4.8
   dGDP + ADP <-> ATP + dGMP(2-)  (intracellular)
   Genes: vfu_A00546

5. 2'-Deoxyguanosine 5'-monophosphate phosphohydrolase (MNXR3881_i), EC 3.1.3.2, 3.1.3.31, 3.1.3.5, 3.1.3.6, 3.6.1.11
   H2O + dGMP(2-) <-> 2'-deoxyguanosine + phosphate  (intracellular)
   Genes: vfu_A01148 or vfu_A01336 or vfu_A02985 or vfu_B00241 or vfu_B01496

6. Deoxyguanosine:orthophosphate ribosyltransferase (MNXR4525_i), EC 2.4.2.1, 2.4.2.4
   guanine + 2-deoxy-alpha-D-ribose 1-phosphate(2-) <-> 2'-deoxyguanosine + phosphate  (intracellular)
   Genes: vfu_A02877 or vfu_B01062

7. dGTP triphosphohydrolase (MNXR3905_i), EC 3.1.5.1
   H2O + dGTP(3-) <-> H(+) + triphosphate(4-) + 2'-deoxyguanosine  (intracellular)
   Genes: vfu_A01335 or MetaCyc_GHFS_1349_MONOMER

8. ATP:deoxyguanosine 5'-phosphotransferase (MNXR1527_i), EC 2.7.1.113, 2.7.1.74
   H(+) + dGMP(2-) + ADP <-> ATP + 2'-deoxyguanosine  (intracellular)
   Genes: vfu_A01148 or vfu_A01336 or vfu_A02985 or vfu_B00241 or vfu_B01496

9. 2'-Deoxyguanosine 5'-triphosphate diphosphohydrolase (MNXR3894_i), EC 3.5.4.25, 3.6.1.-, 3.6.1.19, 3.6.1.23, 3.6.1.55, 3.6.1.56
   H2O + dGTP(3-) <-> H(+) + diphosphate(3-) + dGMP(2-)  (intracellular)
   Genes: vfu_A03056

10. 5-phosphoribosylamine:diphosphate phospho-alpha-D-ribosyltransferase (glutamate-amidating) (MNXR55597_i), EC 2.4.2.14
   H2O + L-glutamine zwitterion + 5-phosphoribosyl diphosphate <-> diphosphate(3-) + 5-phosphonato-D-ribosylaminium(1-) + L-glutamate  (intracellular)
   Genes: vfu_A02597 or MetaCyc_GHFS_2561_MONOMER

11. Xanthosine-5'-phosphate:L-glutamine amido-ligase (AMP-forming) (MNXR32727_i), EC 6.3.4.1, 6.3.5.2
   H2O + 5'-xanthylate(2-) + ATP + L-glutamine zwitterion <-> 2 H(+) + diphosphate(3-) + GMP(3-) + AMP + L-glutamate  (intracellular)
   Genes: vfu_A02766 or vfu_B00737 or vfu_B01446 or MetaCyc_GHFS_3827_MONOMER or MetaCyc_GHFS_4497_MONOMER or MetaCyc_GHFS_1099_MONOMER or MetaCyc_GHFS_2155_MONOMER or MetaCyc_GHFS_2728_MONOMER

12. 5'-Phosphoribosylformylglycinamide:L-glutamine amido-ligase (ADP-forming) (MNXR55855_i), EC 6.3.5.3
   H2O + ATP + L-glutamine zwitterion + N(2)-formyl-N(1)-(5-phospho-D-ribosyl)glycinamide(2-) <-> H(+) + 2-(Formamido)-N1-(5-prime-phosphoribosyl)acetamidine + ADP + L-glutamate + phosphate  (intracellular)
   Genes: vfu_A02712 or MetaCyc_GHFS_2675_MONOMER or MetaCyc_GHFS_2676_MONOMER

13. 2-(Formamido)-N1-(5-phosphoribosyl)acetamidine cyclo-ligase (ADP-forming) (MNXR55853_i), EC 6.3.3.1
   H(+) + ATP + 2-(Formamido)-N1-(5-prime-phosphoribosyl)acetamidine <-> H(+) + 5-amino-1-(5-phosphonato-D-ribosyl)imidazol-3-ium + ADP + phosphate  (intracellular)
   Genes: vfu_A01100 or MetaCyc_GHFS_1101_MONOMER

14. 5-amino-1-(5-phospho-D-ribosyl)imidazole:carbon-dioxide ligase (ADP-forming) (MNXR590_i), EC 6.3.4.18
   2 H(+) + 5-carboxylatoamino-1-(5-O-phosphonato-D-ribosyl)imidazole(3-) + ADP + phosphate <-> ATP + 5-amino-1-(5-phosphonato-D-ribosyl)imidazol-3-ium + bicarbonate  (intracellular)
   Genes: vfu_A00267 or MetaCyc_GHFS_282_MONOMER

15. 1-(5-phospho-D-ribosyl)-5-amino-4-imidazolecarboxylate carboxy-lyase (MNXR592_i), EC 4.1.1.21
   2 H(+) + 5-amino-1-(5-phosphonato-D-ribosyl)imidazole-4-carboxylate <-> CO(2) + 5-amino-1-(5-phosphonato-D-ribosyl)imidazol-3-ium  (intracellular)
   Genes: MetaCyc_GHFS_281_MONOMER or MetaCyc_GHFS_282_MONOMER

16. allantoate amidinohydrolase (decarboxylating) (MNXR56553_i), EC 3.5.3.9
   2 H(+) + H2O + allantoate <-> CO(2) + NH4(+) + (S)-2-ureidoglycine  (intracellular)
   Genes: vfu_B00180

17. ATP:carbamate phosphotransferase (MNXR1064_i), EC 2.7.2.2
   2 H(+) + carbamoyl phosphate(2-) + ADP <-> CO(2) + NH4(+) + ATP  (intracellular)
   Genes: vfu_A00562 or MetaCyc_GHFS_568_MONOMER

18. 2-oxo-4-hydroxy-4-carboxy-5-ureidoimidazoline decarboxylase (MNXR60197_i), EC 4.1.1.-, 4.1.1.n1
   H(+) + 5-hydroxy-2-oxo-4-ureido-2,5-dihydro-1H-imidazole-5-carboxylate <-> CO(2) + Allantoin  (intracellular)
   Genes: vfu_B00186 or MetaCyc_GHFS_3303_MONOMER

19. (S)(+)-Allantoin racemase (MNXR55026_i), EC 5.1.99.3
   Allantoin <-> Allantoin  (intracellular)
   Genes: vfu_B00168

20. Deoxyadenosine aminohydrolase (MNXR1403_i), EC 3.5.4.17, 3.5.4.4
   H(+) + H2O + 2'-deoxyadenosine <-> NH4(+) + 2'-deoxyinosine  (intracellular)
   Genes: vfu_A00492 or vfu_A02840 or MetaCyc_GHFS_504_MONOMER or MetaCyc_GHFS_2801_MONOMER

21. Deoxyinosine:orthophosphate ribosyltransferase (MNXR4527_i), EC 2.4.2.1, 2.4.2.4
   hypoxanthine + 2-deoxy-alpha-D-ribose 1-phosphate(2-) <-> phosphate + 2'-deoxyinosine  (intracellular)
   Genes: vfu_A02877 or vfu_B01062

22. Adenosine aminohydrolase (MNXR466_i), EC 3.5.4.4
   H(+) + H2O + adenosine <-> NH4(+) + inosine  (intracellular)
   Genes: vfu_A00492 or vfu_A02840 or MetaCyc_GHFS_504_MONOMER or MetaCyc_GHFS_2801_MONOMER

23. ATP:inosine 5'-phosphotransferase (MNXR3111_i), EC 2.7.1.73
   H(+) + IMP(2-) + ADP <-> ATP + inosine  (intracellular)
   Genes: vfu_A01586 or vfu_B01369 or MetaCyc_GHFS_4421_MONOMER or MetaCyc_GHFS_1588_MONOMER

24. Inosine 5'-monophosphate phosphohydrolase (MNXR3873_i), EC 3.1.3.1, 3.1.3.31, 3.1.3.5
   inosine + phosphate <-> IMP(2-) + H2O  (intracellular)
   Genes: vfu_A01148 or vfu_A01336 or vfu_A02985 or vfu_B00241 or vfu_B01496 or MetaCyc_GHFS_3358_MONOMER or MetaCyc_GHFS_1166_MONOMER

25. IMP:L-aspartate ligase (GDP-forming) (MNXR54990_i), EC 6.3.4.4
   H(+) + IMP(2-) + L-aspartate(1-) + GTP <-> 2 H(+) + GDP(2-) + N(6)-(1,2-dicarboxylatoethyl)-AMP(4-) + phosphate  (intracellular)
   Genes: vfu_A00660 or vfu_B00034 or MetaCyc_GHFS_3157_MONOMER or MetaCyc_GHFS_663_MONOMER

26. N6-(1,2-dicarboxyethyl)AMP AMP-lyase (fumarate-forming) (MNXR514_i), EC 4.3.2.2
   AMP + fumarate(2-) <-> N(6)-(1,2-dicarboxylatoethyl)-AMP(4-)  (intracellular)
   Genes: vfu_A01583 or MetaCyc_GHFS_1585_MONOMER or MetaCyc_GHFS_1698_MONOMER

27. ATP:GMP phosphotransferase (MNXR55568_i), EC 2.7.4.8
   H(+) + GMP(3-) + ATP <-> GDP(2-) + ADP  (intracellular)
   Genes: vfu_A00546 or MetaCyc_GHFS_555_MONOMER

28. guanosine-3',5'-bis(diphosphate) 3'-diphosphohydrolase (MNXR55843_i), EC 3.1.7.2
   H(+) + guanosine 3',5'-bis(diphosphate) + H2O <-> diphosphate(3-) + GDP(2-)  (intracellular)
   Genes: vfu_A00544 or MetaCyc_GHFS_553_MONOMER

29. polyribonucleotide:phosphate guanylyltransferase (MNXR59154_i), EC 2.7.7.8
   A 3'-phosphopolynucleotide + phosphate <-> GDP(2-) + A 3'-phosphopolynucleotide  (intracellular)
   Genes: vfu_A00944

30. polyribonucleotide:phosphate adenylyltransferase (MNXR59152_i), EC 2.7.7.8
   A 3'-phosphopolynucleotide + phosphate <-> A 3'-phosphopolynucleotide + ADP  (intracellular)
   Genes: vfu_A00944

31. ATP:polynucleotide adenylyltransferase (MNXR59150_i), EC 2.7.7.19, 2.7.7.48, 2.7.7.6
   ATP + A 3'-phosphopolynucleotide <-> diphosphate(3-) + A 3'-phosphopolynucleotide  (intracellular)
   Genes: vfu_A00037 or vfu_A00038 or vfu_A00545 or vfu_A00691

32. GTP:RNA guanylyltransferase (DNA-directed) (MNXR59156_i), EC 2.7.7.48, 2.7.7.6
   A 3'-phosphopolynucleotide + GTP <-> diphosphate(3-) + A 3'-phosphopolynucleotide  (intracellular)
   Genes: vfu_A00037 or vfu_A00038 or vfu_A00545 or vfu_A00691

33. ATP diphosphate-lyase (cyclizing; 3',5'-cyclic-AMP-forming) (MNXR485_i), EC 4.6.1.1
   ATP <-> diphosphate(3-) + 3',5'-cyclic AMP(1-)  (intracellular)
   Genes: vfu_A00435 or vfu_B00068 or MetaCyc_GHFS_3190_MONOMER or MetaCyc_GHFS_449_MONOMER

34. adenosine 3',5'-phosphate 5'-nucleotidohydrolase (MNXR4127_i), EC 3.1.4.17, 3.1.4.53
   H2O + 3',5'-cyclic AMP(1-) <-> H(+) + AMP  (intracellular)
   Genes: MetaCyc_GHFS_862_MONOMER

35. Deoxyadenosine 5'-triphosphate:DNA deoxynucleotidyltransferase (DNA-directed) (MNXR14582_i), EC 2.7.7.7
   diphosphate(3-) + DNA <-> dATP + DNA  (intracellular)
   Genes: vfu_A00065 or vfu_A00312 or vfu_A00423 or vfu_A00760 or vfu_A00953 or vfu_A01084 or vfu_A01094 or vfu_A01172 or vfu_A01314 or vfu_A01763 or vfu_A02545 or vfu_A02648 or vfu_B00901 or vfu_B01248

36. 2'-Deoxyadenosine 5'-triphosphate:oxydized-thioredoxin 2'-oxidoreductase (MNXR4645_i), EC 1.17.4.2
   thioredoxin + ATP <-> thioredoxin disulfide + H2O + dATP  (intracellular)
   Genes: vfu_B00281

37. ATP:dADP phosphotransferase (MNXR55765_i), EC 2.7.4.6
   ATP + dADP <-> dATP + ADP  (intracellular)
   Genes: vfu_A02779 or vfu_A01324 or vfu_A03026 or MetaCyc_GHFS_2741_MONOMER

38. dATP:pyruvate 2-O-phosphotransferase (MNXR59224_i), EC 2.7.1.40
   pyruvate + dATP <-> H(+) + dADP + phosphoenolpyruvate  (intracellular)
   Genes: vfu_A01324 or vfu_A03026 or vfu_A02779

39. 2'-Deoxyadenosine 5'-diphosphate:oxidized-thioredoxin 2'-oxidoreductase (MNXR55886_i), EC 1.17.4.1
   thioredoxin + ADP <-> thioredoxin disulfide + H2O + dADP  (intracellular)
   Genes: vfu_A01738 or vfu_A01739

40. ATP:dAMP phosphotransferase (MNXR55198_i), EC 2.7.4.11, 2.7.4.3
   dADP + ADP <-> ATP + dAMP  (intracellular)
   Genes: vfu_A02614

41. 2'-Deoxyadenosine 5'-monophosphate phosphohydrolase (MNXR3879_i), EC 3.1.3.5
   H2O + dAMP <-> 2'-deoxyadenosine + phosphate  (intracellular)
   Genes: vfu_A01148 or vfu_A01336 or vfu_A02985 or vfu_B00241 or vfu_B01496

42. Deoxyadenosine:orthophosphate ribosyltransferase (MNXR4523_i), EC 2.4.2.1, 2.4.2.4
   adenine + 2-deoxy-alpha-D-ribose 1-phosphate(2-) <-> 2'-deoxyadenosine + phosphate  (intracellular)
   Genes: vfu_A02877 or vfu_B01062 or MetaCyc_GHFS_4130_MONOMER or MetaCyc_GHFS_4261_MONOMER or MetaCyc_GHFS_2837_MONOMER

43. ATP:deoxyadenosine 5'-phosphotransferase (MNXR1405_i), EC 2.7.1.74, 2.7.1.76
   H(+) + dAMP + ADP <-> ATP + 2'-deoxyadenosine  (intracellular)
   Genes: vfu_A01148 or vfu_A01336 or vfu_A02985 or vfu_B00241 or vfu_B01496

44. 2'-Deoxyguanosine 5'-triphosphate:oxydized-thioredoxin 2'-oxidoreductase (MNXR4647_i), EC 1.17.4.2
   thioredoxin + GTP <-> thioredoxin disulfide + H2O + dGTP(3-)  (intracellular)
   Genes: vfu_B00281

45. ATP:dGDP phosphotransferase (MNXR55762_i), EC 2.7.4.6
   H(+) + ATP + dGDP <-> dGTP(3-) + ADP  (intracellular)
   Genes: vfu_A02779 or vfu_A01324 or vfu_A03026 or MetaCyc_GHFS_2741_MONOMER

46. Deoxyguanosine 5'-triphosphate:DNA deoxynucleotidyltransferase (DNA-directed) (MNXR14583_i), EC 2.7.7.7
   diphosphate(3-) + DNA <-> dGTP(3-) + DNA  (intracellular)
   Genes: vfu_A00065 or vfu_A00312 or vfu_A00423 or vfu_A00760 or vfu_A00953 or vfu_A01084 or vfu_A01094 or vfu_A01172 or vfu_A01314 or vfu_A01763 or vfu_A02545 or vfu_A02648 or vfu_B00901 or vfu_B01248

47. dGTP:pyruvate 2-O-phosphotransferase (MNXR59293_i), EC 2.7.1.40
   pyruvate + dGTP(3-) <-> H(+) + dGDP + phosphoenolpyruvate  (intracellular)
   Genes: vfu_A01324 or vfu_A03026 or vfu_A02779

48. AMP:diphosphate phospho-D-ribosyltransferase (MNXR54984_i), EC 2.4.2.7, 2.4.2.8
   adenine + 5-phosphoribosyl diphosphate <-> diphosphate(3-) + AMP  (intracellular)
   Genes: vfu_A02546 or MetaCyc_GHFS_2510_MONOMER

49. Xanthosine-5'-phosphate:ammonia ligase (AMP-forming) (MNXR2788_i), EC 6.3.4.1, 6.3.5.2
   2 H(+) + diphosphate(3-) + GMP(3-) + AMP <-> NH4(+) + 5'-xanthylate(2-) + ATP  (intracellular)
   Genes: vfu_A02766 or vfu_B00737 or vfu_B01446 or MetaCyc_GHFS_2728_MONOMER

50. inosine-5'-phosphate:NADP+ oxidoreductase (aminating) (MNXR2787_i), EC 1.6.6.8, 1.7.1.7
   2 H(+) + GMP(3-) + NADPH <-> IMP(2-) + NH4(+) + NADP(+)  (intracellular)
   Genes: vfu_B00663 or MetaCyc_GHFS_3758_MONOMER

51. IMP:NAD+ oxidoreductase (MNXR3100_i), EC 1.1.1.205
   H(+) + NADH(2-) + 5'-xanthylate(2-) <-> IMP(2-) + H2O + NAD(+)  (intracellular)
   Genes: vfu_A02767 or MetaCyc_GHFS_2535_MONOMER or MetaCyc_GHFS_2729_MONOMER

52. IMP:diphosphate phospho-D-ribosyltransferase (MNXR55640_i), EC 2.4.2.8
   hypoxanthine + 5-phosphoribosyl diphosphate <-> diphosphate(3-) + IMP(2-)  (intracellular)
   Genes: vfu_A00885 or vfu_B00020 or MetaCyc_GHFS_3143_MONOMER or MetaCyc_GHFS_885_MONOMER or MetaCyc_GHFS_1054_MONOMER

53. Inosine 5'-triphosphate pyrophosphohydrolase (MNXR3904_i), EC 3.6.1.-, 3.6.1.19, 3.6.1.8
   H2O + ITP(3-) <-> H(+) + diphosphate(3-) + IMP(2-)  (intracellular)
   Genes: vfu_A00844 or vfu_A03056

54. IMP 1,2-hydrolase (decyclizing) (MNXR3099_i), EC 2.1.2.3, 3.5.4.10
   IMP(2-) + H2O <-> 5-formamido-1-(5-phospho-D-ribosyl)imidazole-4-carboxamide(2-)  (intracellular)
   Genes: vfu_A00082 or MetaCyc_GHFS_94_MONOMER

55. 10-Formyltetrahydrofolate:5'-phosphoribosyl-5-amino-4-imidazolecarboxamide formyltransferase (MNXR588_i), EC 2.1.2.3
   10-formyltetrahydrofolate(2-) + 5-amino-1-(5-phospho-D-ribosyl)imidazole-4-carboxamide(2-) <-> 5-formamido-1-(5-phospho-D-ribosyl)imidazole-4-carboxamide(2-) + (6S)-5,6,7,8-tetrahydrofolate  (intracellular)
   Genes: vfu_A00082 or vfu_A01099 or vfu_A02130 or vfu_B00107 or MetaCyc_GHFS_94_MONOMER

56. 5-formaminoimidazole-4-carboxamide-1-beta-D-ribofuranosyl 5'-monophosphate synthetase (MNXR589_i), EC 6.3.4.-
   ATP + 5-amino-1-(5-phospho-D-ribosyl)imidazole-4-carboxamide(2-) + formate <-> 5-formamido-1-(5-phospho-D-ribosyl)imidazole-4-carboxamide(2-) + ADP + phosphate  (intracellular)
   Genes: vfu_A00082

57. 10-Formyltetrahydrofolate:5'-phosphoribosylglycinamide formyltransferase (MNXR2551_i), EC 2.1.2.2
   H(+) + N(2)-formyl-N(1)-(5-phospho-D-ribosyl)glycinamide(2-) + (6S)-5,6,7,8-tetrahydrofolate <-> 10-formyltetrahydrofolate(2-) + N(1)-(5-phospho-D-ribosyl)glycinamide(1-)  (intracellular)
   Genes: vfu_A01099 or vfu_A02130 or vfu_A00082 or vfu_B00107 or MetaCyc_GHFS_1100_MONOMER

58. 5-Phospho-D-ribosylamine:glycine ligase (ADP-forming) (MNXR4421_i), EC 6.3.4.13
   H(+) + N(1)-(5-phospho-D-ribosyl)glycinamide(1-) + ADP + phosphate <-> glycine + ATP + 5-phosphonato-D-ribosylaminium(1-)  (intracellular)
   Genes: vfu_A00083 or MetaCyc_GHFS_95_MONOMER

59. 5'-Inosinate phosphoribohydrolase (MNXR56494_i), EC 3.2.2.12
   hypoxanthine + D-ribose 5-phosphate <-> IMP(2-) + H2O  (intracellular)
   Genes: vfu_A00885 or vfu_B00020

60. XMP:pyrophosphate phosphoribosyltransferase (MNXR56050_i), EC 2.4.2.22, 2.4.2.8
   9H-xanthine + 5-phosphoribosyl diphosphate <-> diphosphate(3-) + 5'-xanthylate(2-)  (intracellular)
   Genes: vfu_A00885 or vfu_B00020 or vfu_A01053 or MetaCyc_GHFS_1054_MONOMER

61. GMP:diphosphate 5-phospho-alpha-D-ribosyltransferase (MNXR55611_i), EC 2.4.2.22, 2.4.2.7, 2.4.2.8
   guanine + 5-phosphoribosyl diphosphate <-> diphosphate(3-) + GMP(3-)  (intracellular)
   Genes: vfu_A00885 or vfu_B00020 or vfu_A01053 or vfu_A02546 or MetaCyc_GHFS_3143_MONOMER or MetaCyc_GHFS_885_MONOMER or MetaCyc_GHFS_1054_MONOMER

62. Guanosine 5'-monophosphate phosphohydrolase (MNXR3882_i), EC 3.1.3.1, 3.1.3.2, 3.1.3.25, 3.1.3.31, 3.1.3.5, 3.1.3.6, 3.6.1.11
   guanosine + phosphate <-> GMP(3-) + H2O  (intracellular)
   Genes: vfu_A01148 or vfu_A01336 or vfu_A02985 or vfu_B00241 or vfu_B01496 or MetaCyc_GHFS_3358_MONOMER or MetaCyc_GHFS_1166_MONOMER

63. ATP:guanosine 5'-phosphotransferase (MNXR2817_i), EC 2.7.1.73
   H(+) + GMP(3-) + ADP <-> ATP + guanosine  (intracellular)
   Genes: vfu_A01586 or vfu_B01369 or MetaCyc_GHFS_4421_MONOMER or MetaCyc_GHFS_1588_MONOMER

64. guanosine:phosphate alpha-D-ribosyltransferase (MNXR4524_i), EC 2.4.2.1, 2.4.2.15
   guanine + alpha-D-ribose 1-phosphate(2-) <-> guanosine + phosphate  (intracellular)
   Genes: vfu_A02877 or vfu_B01062

65. GTP diphosphohydrolase (diphosphate-forming) (MNXR3897_i), EC 3.5.4.25, 3.6.1.19, 3.6.1.55, 3.6.1.8, 3.6.1.9
   H2O + GTP <-> H(+) + diphosphate(3-) + GMP(3-)  (intracellular)
   Genes: vfu_A00844 or vfu_A03056

66. ATP:sulfate adenylyltransferase (MNXR4764_i), EC 2.7.7.4
   H(+) + ATP + sulfate <-> diphosphate(3-) + adenosine 5'-phosphosulfate  (intracellular)
   Genes: vfu_A00703 or MetaCyc_GHFS_703_MONOMER or MetaCyc_GHFS_704_MONOMER or MetaCyc_GHFS_705_MONOMER

67. ATP:adenylylsulfate 3'-phosphotransferase (MNXR513_i), EC 2.7.1.25
   H(+) + 3'-phosphoadenosine-5'-phosphosulfate + ADP <-> adenosine 5'-phosphosulfate + ATP  (intracellular)
   Genes: vfu_A00705 or vfu_A00522 or MetaCyc_GHFS_707_MONOMER

68. XTP pyrophosphohydrolase (MNXR3896_i), EC 3.6.1.-, 3.6.1.19
   H(+) + diphosphate(3-) + 5'-xanthylate(2-) <-> XTP(3-) + H2O  (intracellular)
   Genes: vfu_A03056

69. ATP diphosphohydrolase (diphosphate-forming) (MNXR3901_i), EC 3.6.1.8, 6.5.1.1, 6.5.1.3
   H2O + ATP <-> H(+) + diphosphate(3-) + AMP  (intracellular)
   Genes: vfu_A00844

70. 2'-Deoxyinosine-5'-triphosphate pyrophosphohydrolase (MNXR55792_i), EC 3.6.1.-, 3.6.1.19
   dITP + H2O <-> H(+) + diphosphate(3-) + dIMP  (intracellular)
   Genes: vfu_A03056

71. GTP diphosphate-lyase (cyclizing; 3',5'-cyclic-GMP-forming) (MNXR2843_i), EC 4.6.1.1, 4.6.1.2
   diphosphate(3-) + 3',5'-cyclic GMP(1-) <-> GTP  (intracellular)
   Genes: vfu_A00435 or vfu_B00068 or MetaCyc_GHFS_1775_MONOMER

72. 1-(5'-Phosphoribosyl)-5-amino-4-imidazolecarboxamide:pyrophosphate phosphoribosyltransferase (MNXR54985_i), EC 2.4.2.7
   5-phosphoribosyl diphosphate + 5-amino-4-imidazolecarboxyamide <-> diphosphate(3-) + 5-amino-1-(5-phospho-D-ribosyl)imidazole-4-carboxamide(2-)  (intracellular)
   Genes: vfu_A02546

73. 1-(5'-Phosphoribosyl)-5-amino-4-(N-succinocarboxamide)-imidazole AMP-lyase (MNXR515_i), EC 4.3.2.2
   (2S)-2-[5-amino-1-(5-O-phosphonato-beta-D-ribosyl)imidazole-4-carboxamido]succinate <-> 5-amino-1-(5-phospho-D-ribosyl)imidazole-4-carboxamide(2-) + fumarate(2-)  (intracellular)
   Genes: vfu_A01583 or MetaCyc_GHFS_1585_MONOMER or MetaCyc_GHFS_1698_MONOMER

74. Xanthosine 5'-phosphate phosphohydrolase (MNXR3872_i), EC 3.1.3.5
   H2O + 5'-xanthylate(2-) <-> xanthosine + phosphate  (intracellular)
   Genes: vfu_A01148 or vfu_A01336 or vfu_A02985 or vfu_B00241 or vfu_B01496 or MetaCyc_GHFS_3358_MONOMER or MetaCyc_GHFS_1166_MONOMER

75. Xanthosine:orthophosphate ribosyltransferase (MNXR4528_i), EC 2.4.2.-, 2.4.2.1
   9H-xanthine + alpha-D-ribose 1-phosphate(2-) <-> xanthosine + phosphate  (intracellular)
   Genes: vfu_A02877 or vfu_B01062 or vfu_B01202 or MetaCyc_GHFS_4130_MONOMER or MetaCyc_GHFS_4261_MONOMER or MetaCyc_GHFS_2837_MONOMER

76. hypoxanthine:NAD+ oxidoreductase (MNXR3054_i), EC 1.1.1.204, 1.17.1.4
   H2O + hypoxanthine + NAD(+) <-> H(+) + NADH(2-) + 9H-xanthine  (intracellular)
   Genes: vfu_B00188 or vfu_B00189 or MetaCyc_GHFS_3305_MONOMER

77. xanthine:NAD+ oxidoreductase (MNXR5348_i), EC 1.1.1.204, 1.17.1.4
   H(+) + NADH(2-) + 7,9-dihydro-1H-purine-2,6,8(3H)-trione <-> 9H-xanthine + H2O + NAD(+)  (intracellular)
   Genes: vfu_B00188 or vfu_B00189

78. Guanine aminohydrolase (MNXR2844_i), EC 3.5.4.3
   H(+) + H2O + guanine <-> NH4(+) + 9H-xanthine  (intracellular)
   Genes: vfu_B00184

79. Hypoxanthine:oxygen oxidoreductase (MNXR5351_i), EC 1.17.1.4, 1.17.3.2, 1.2.3.11
   H2O + hypoxanthine + dioxygen <-> 9H-xanthine + hydrogen peroxide  (intracellular)
   Genes: vfu_B00188 or vfu_B00189

80. Xanthine:oxygen oxidoreductase (MNXR5352_i), EC 1.17.3.2
   hydrogen peroxide + 7,9-dihydro-1H-purine-2,6,8(3H)-trione <-> 9H-xanthine + H2O + dioxygen  (intracellular)
   Genes: vfu_B00188 or vfu_B00189

81. (S)-Ureidoglycolate:NADP+ oxidoreductase (MNXR6856_i), EC 1.1.1.154
   H(+) + oxalurate + NADPH <-> (-)-ureidoglycolate + NADP(+)  (intracellular)

82. ATP:GDP phosphotransferase (MNXR55757_i), EC 2.7.4.6, 2.7.4.8
   H(+) + GTP + ADP <-> ATP + GDP(2-)  (intracellular)
   Genes: vfu_A02779 or vfu_A01324 or vfu_A03026 or MetaCyc_GHFS_2741_MONOMER

83. GTP phosphohydrolase (MNXR55786_i), EC 3.6.1.15, 3.6.1.3, 3.6.1.5, 3.6.5.-, 3.6.5.1, 3.6.5.2, 3.6.5.3, 3.6.5.4, 3.6.5.5, 3.6.5.6, 3.6.5.n1
   H(+) + H2O + GTP <-> H(+) + GDP(2-) + phosphate  (intracellular)
   Genes: MetaCyc_GHFS_478_MONOMER or MetaCyc_GHFS_31_MONOMER or MetaCyc_GHFS_438_MONOMER

84. inosine:phosphate alpha-D-ribosyltransferase (MNXR4526_i), EC 2.4.2.1, 2.4.2.15, 2.4.2.44
   hypoxanthine + alpha-D-ribose 1-phosphate(2-) <-> inosine + phosphate  (intracellular)
   Genes: vfu_A02877 or vfu_B01062

85. ATP:D-ribose-5-phosphate diphosphotransferase (MNXR55861_i), EC 2.7.6.1
   H(+) + AMP + 5-phosphoribosyl diphosphate <-> ATP + D-ribose 5-phosphate  (intracellular)
   Genes: vfu_A01138 or MetaCyc_GHFS_1156_MONOMER

86. D-Ribose 1,5-phosphomutase (MNXR55844_i), EC 5.4.2.2, 5.4.2.7
   alpha-D-ribose 1-phosphate(2-) <-> D-ribose 5-phosphate  (intracellular)
   Genes: vfu_A02879 or vfu_A01226 or MetaCyc_GHFS_2838_MONOMER

87. ADP-ribose ribophosphohydrolase (MNXR54983_i), EC 3.6.1.-, 3.6.1.13, 3.6.1.21, 3.6.1.53
   H2O + ADP-D-ribose <-> 2 H(+) + AMP + D-ribose 5-phosphate  (intracellular)
   Genes: vfu_A00860 or vfu_B01401 or vfu_A00523 or MetaCyc_GHFS_4192_MONOMER or MetaCyc_GHFS_534_MONOMER

88. 1-(5-Phosphoribosyl)-5-amino-4-carboxyimidazole:L-aspartate ligase (ADP-forming) (MNXR4425_i), EC 6.3.2.6
   H(+) + (2S)-2-[5-amino-1-(5-O-phosphonato-beta-D-ribosyl)imidazole-4-carboxamido]succinate + ADP + phosphate <-> ATP + L-aspartate(1-) + 5-amino-1-(5-phosphonato-D-ribosyl)imidazole-4-carboxylate  (intracellular)
   Genes: vfu_A02167 or MetaCyc_GHFS_2147_MONOMER

89. 5-carboxyamino-1-(5-phospho-D-ribosyl)imidazole carboxymutase (MNXR591_i), EC 5.4.99.18
   5-amino-1-(5-phosphonato-D-ribosyl)imidazole-4-carboxylate <-> 5-carboxylatoamino-1-(5-O-phosphonato-D-ribosyl)imidazole(3-)  (intracellular)
   Genes: vfu_A00266 or MetaCyc_GHFS_281_MONOMER

90. ATP:ADP phosphatransferase (MNXR883_i), EC 2.4.2.12, 2.7.4.6, 3.6.4.10
   ATP + ADP <-> ATP + ADP  (intracellular)
   Genes: vfu_A02779 or vfu_A01324 or vfu_A03026

91. ATP:AMP phosphotransferase (MNXR479_i), EC 2.7.4.3
   AMP + ATP <-> 2 ADP  (intracellular)
   Genes: vfu_A02614 or MetaCyc_GHFS_2577_MONOMER

92. ATP:IDP phosphotransferase (MNXR55766_i), EC 2.7.4.6
   H(+) + ATP + IDP <-> ITP(3-) + ADP  (intracellular)
   Genes: vfu_A02779

93. 5-hydroxyisourate amidohydrolase (MNXR8375_i), EC 3.5.2.17
   H(+) + 5-hydroxy-2-oxo-4-ureido-2,5-dihydro-1H-imidazole-5-carboxylate <-> 5-hydroxyisouric acid + H2O  (intracellular)
   Genes: vfu_B00185 or MetaCyc_GHFS_3303_MONOMER

94. guanosine 3'-diphosphate 5'-triphosphate 5'-phosphohydrolase (MNXR55609_i), EC 3.6.1.11, 3.6.1.40
   2 H(+) + guanosine 3',5'-bis(diphosphate) + phosphate <-> H(+) + guanosine 3'-diphosphate 5'-triphosphate + H2O  (intracellular)
   Genes: vfu_A00061 or vfu_A02810 or MetaCyc_GHFS_74_MONOMER

95. ATP:GTP 3'-diphosphotransferase (MNXR55610_i), EC 2.7.6.5
   H(+) + AMP + guanosine 3'-diphosphate 5'-triphosphate <-> ATP + GTP  (intracellular)
   Genes: vfu_A00843 or MetaCyc_GHFS_553_MONOMER or MetaCyc_GHFS_843_MONOMER

96. P1,P4-bis(5'-adenosyl)-tetraphosphate nucleotidebisphosphohydrolase (MNXR734_i), EC 3.6.1.41
   2 H(+) + 2 ADP <-> P(1),P(4)-bis(5'-adenosyl) tetraphosphate(4-) + H2O  (intracellular)
   Genes: vfu_A03074

97. 2',3'-Cyclic GMP 3'-nucleotidohydrolase (MNXR37_i), EC 3.1.4.16
   H2O + 2',3'-cyclic GMP <-> H(+) + 3'-GMP  (intracellular)
   Genes: vfu_A00699

98. 2',3'-Cyclic AMP 3'-nucleotidohydrolase (MNXR36_i), EC 3.1.4.16
   H2O + 2',3'-cyclic AMP <-> H(+) + 3'-AMP  (intracellular)
   Genes: vfu_A00699

99. ATP phosphohydrolase (MNXR892_i), EC 3.6.3.6
   H2O + ATP <-> H(+) + ADP + phosphate  (intracellular)
   Genes: vfu_A00844 or MetaCyc_GHFS_3566_MONOMER or MetaCyc_GHFS_497_MONOMER or MetaCyc_GHFS_511_MONOMER or MetaCyc_GHFS_912_MONOMER or MetaCyc_GHFS_2823_MONOMER or MetaCyc_GHFS_2912_MONOMER

100. ATP:dIDP phosphotransferase (MNXR55758_i), EC 2.7.4.6
   dIDP + ATP <-> dITP + ADP  (intracellular)
   Genes: vfu_A02779

101. ATP:adenosine 5'-phosphotransferase (MNXR486_i), EC 2.7.1.20, 2.7.1.74
   H(+) + AMP + ADP <-> adenosine + ATP  (intracellular)
   Genes: vfu_A01148 or vfu_A01336 or vfu_A02985 or vfu_B00241 or vfu_B01496

102. Adenosine 5'-monophosphate phosphohydrolase (MNXR3880_i), EC 3.1.3.1, 3.1.3.2, 3.1.3.31, 3.1.3.5, 3.1.3.6, 3.6.1.11, 3.6.1.5, 3.6.1.9
   adenosine + phosphate <-> AMP + H2O  (intracellular)
   Genes: vfu_A01148 or vfu_A01336 or vfu_A02985 or vfu_B00241 or vfu_B01496 or MetaCyc_GHFS_3358_MONOMER or MetaCyc_GHFS_1166_MONOMER

103. Adenosine:phosphate alpha-D-ribosyltransferase (MNXR4522_i), EC 2.4.2.1, 2.4.2.28
   adenosine + phosphate <-> adenine + alpha-D-ribose 1-phosphate(2-)  (intracellular)
   Genes: vfu_A02877 or vfu_B01062 or MetaCyc_GHFS_4130_MONOMER or MetaCyc_GHFS_4261_MONOMER or MetaCyc_GHFS_2837_MONOMER

104. Adenosine ribohydrolase (MNXR56080_i), EC 3.2.2.1, 3.2.2.7, 3.2.2.8
   H2O + adenosine <-> adenine + beta-D-ribose  (intracellular)
   Genes: vfu_A02877 or vfu_B01062

105. Carbamoyl-phosphate:oxamate carbamoyltransferase (MNXR4001_i), EC 2.1.3.5
   oxalurate + phosphate <-> carbamoyl phosphate(2-) + oxamate  (intracellular)

Genes: vfu_A01324, vfu_A03026, vfu_A02779, vfu_A01946, vfu_B00818, MetaCyc_GHFS_1338_MONOMER, MetaCyc_GHFS_2988_MONOMER, vfu_A01138, MetaCyc_GHFS_1156_MONOMER, vfu_A02879, vfu_A01226, MetaCyc_GHFS_2838_MONOMER, vfu_A01738, vfu_A01739, MetaCyc_GHFS_1735_MONOMER, MetaCyc_GHFS_1736_MONOMER, vfu_B00180, vfu_A02597, MetaCyc_GHFS_2561_MONOMER, vfu_A00083, MetaCyc_GHFS_95_MONOMER, vfu_A01099, vfu_A02130, vfu_A00082, vfu_B00107, MetaCyc_GHFS_1100_MONOMER, vfu_A01100, MetaCyc_GHFS_1101_MONOMER, MetaCyc_GHFS_94_MONOMER, vfu_A01583, MetaCyc_GHFS_1585_MONOMER, MetaCyc_GHFS_1698_MONOMER, vfu_A02167, MetaCyc_GHFS_2147_MONOMER, vfu_A00944, vfu_A00435, vfu_B00068, MetaCyc_GHFS_3190_MONOMER, MetaCyc_GHFS_449_MONOMER, vfu_A00037, vfu_A00038, vfu_A00545, vfu_A00691, vfu_B00281, vfu_A00065, vfu_A00312, vfu_A00423, vfu_A00760, vfu_A00953, vfu_A01084, vfu_A01094, vfu_A01172, vfu_A01314, vfu_A01763, vfu_A02545, vfu_A02648, vfu_B00901, vfu_B01248, MetaCyc_GHFS_2741_MONOMER, vfu_A02614, MetaCyc_GHFS_2577_MONOMER, vfu_A00660, vfu_B00034, MetaCyc_GHFS_3157_MONOMER, MetaCyc_GHFS_663_MONOMER, vfu_A01148, vfu_A01336, vfu_A02985, vfu_B00241, vfu_B01496, MetaCyc_GHFS_3358_MONOMER, MetaCyc_GHFS_1166_MONOMER, vfu_A02546, MetaCyc_GHFS_2510_MONOMER, vfu_A00492, vfu_A02840, MetaCyc_GHFS_504_MONOMER, MetaCyc_GHFS_2801_MONOMER, vfu_A02877, vfu_B01062, vfu_B01202, MetaCyc_GHFS_4130_MONOMER, MetaCyc_GHFS_4261_MONOMER, MetaCyc_GHFS_2837_MONOMER, vfu_A01586, vfu_B01369, MetaCyc_GHFS_4421_MONOMER, MetaCyc_GHFS_1588_MONOMER, vfu_B00663, MetaCyc_GHFS_3758_MONOMER, vfu_A02767, MetaCyc_GHFS_2535_MONOMER, MetaCyc_GHFS_2729_MONOMER, vfu_A02766, vfu_B00737, vfu_B01446, MetaCyc_GHFS_2728_MONOMER, MetaCyc_GHFS_3827_MONOMER, MetaCyc_GHFS_4497_MONOMER, MetaCyc_GHFS_1099_MONOMER, MetaCyc_GHFS_2155_MONOMER, vfu_A00885, vfu_B00020, MetaCyc_GHFS_3143_MONOMER, MetaCyc_GHFS_885_MONOMER, MetaCyc_GHFS_1054_MONOMER, vfu_A01053, vfu_A00546, MetaCyc_GHFS_555_MONOMER, vfu_B00184, vfu_B00168, vfu_B00185, MetaCyc_GHFS_3303_MONOMER, vfu_A00544, MetaCyc_GHFS_553_MONOMER, vfu_A00061, vfu_A02810, MetaCyc_GHFS_74_MONOMER, vfu_A00843, MetaCyc_GHFS_843_MONOMER, vfu_A03074, vfu_A00703, MetaCyc_GHFS_703_MONOMER, MetaCyc_GHFS_704_MONOMER, MetaCyc_GHFS_705_MONOMER, vfu_A00705, vfu_A00522, MetaCyc_GHFS_707_MONOMER, vfu_B00188, vfu_B00189, MetaCyc_GHFS_3305_MONOMER, vfu_A02712, MetaCyc_GHFS_2675_MONOMER, MetaCyc_GHFS_2676_MONOMER, vfu_A00844, vfu_A03056, vfu_A00699, vfu_A01335, MetaCyc_GHFS_1349_MONOMER, MetaCyc_GHFS_3566_MONOMER, MetaCyc_GHFS_497_MONOMER, MetaCyc_GHFS_511_MONOMER, MetaCyc_GHFS_912_MONOMER, MetaCyc_GHFS_2823_MONOMER, MetaCyc_GHFS_2912_MONOMER, vfu_A00860, vfu_B01401, vfu_A00523, MetaCyc_GHFS_4192_MONOMER, MetaCyc_GHFS_534_MONOMER, MetaCyc_GHFS_1775_MONOMER, vfu_A00562, MetaCyc_GHFS_568_MONOMER, vfu_A00267, MetaCyc_GHFS_282_MONOMER, vfu_A00266, MetaCyc_GHFS_281_MONOMER, vfu_B00186, MetaCyc_GHFS_862_MONOMER, MetaCyc_GHFS_478_MONOMER, MetaCyc_GHFS_31_MONOMER, MetaCyc_GHFS_438_MONOMER